Cardiolipin Biosynthesis CL(18:0/18:1(9Z)/18:1(11Z)/18:0) (SMP0028164, PW029041)

Organism: Homo sapiens
Category: Metabolite Pathway / Metabolic

Reactions and transport:
1. NADH + Dihydroxyacetone phosphate + Hydrogen Ion => NAD + Glycerol 3-phosphate; catalysed by Glycerol-3-phosphate dehydrogenase [NAD(+)], cytoplasmic (GPD1)
2. Stearoyl-CoA + Glycerol 3-phosphate => Coenzyme A + LPA(18:0/0:0); catalysed by Glycerol-3-phosphate acyltransferase 1, mitochondrial (GPAM)
3. LPA(18:0/0:0) + Oleoyl-CoA => Coenzyme A + PA(18:0/18:1(9Z)); catalysed by 1-acyl-sn-glycerol-3-phosphate acyltransferase epsilon (AGPAT5)
4. Cytidine triphosphate + PA(18:0/18:1(9Z)) => CDP-DG(18:0/18:1(9Z)) + Pyrophosphate; catalysed by Phosphatidate cytidylyltransferase 2 (CDS2); EC 2.7.7.41
5. CDP-DG(18:0/18:1(9Z)) + Glycerol 3-phosphate => Cytidine monophosphate + PGP(18:0/18:1(9Z)); catalysed by CDP-diacylglycerol--glycerol-3-phosphate 3-phosphatidyltransferase, mitochondrial (PGS1); EC 2.7.8.5
6. Water + PGP(18:0/18:1(9Z)) => PG(18:0/18:1(9Z)) + Phosphate; catalysed by Phosphatidylglycerophosphatase and protein-tyrosine phosphatase 1 (PTPMT1)
7. PG(18:0/18:1(9Z)) + CDP-DG(18:1(11Z)/18:0) => Cytidine monophosphate + CL(18:0/18:1(9Z)/18:1(11Z)/18:0); catalysed by Cardiolipin synthase (CRLS1)

Linked pathways:
Glycolysis via Dihydroxyacetone phosphate

Proteins:
Phosphatidate cytidylyltransferase 2 (CDS2, O95674); Cardiolipin synthase (CRLS1, Q9UJA2); CDP-diacylglycerol--glycerol-3-phosphate 3-phosphatidyltransferase, mitochondrial (PGS1, Q32NB8); Glycerol-3-phosphate acyltransferase 1, mitochondrial (GPAM, Q9HCL2); Glycerol-3-phosphate dehydrogenase [NAD(+)], cytoplasmic (GPD1, P21695); Phosphatidylglycerophosphatase and protein-tyrosine phosphatase 1 (PTPMT1, Q8WUK0); 1-acyl-sn-glycerol-3-phosphate acyltransferase epsilon (AGPAT5, Q9NUQ2)

Metabolites:
CDP-DG(18:0/18:1(9Z)); CDP-DG(18:1(11Z)/18:0); CL(18:0/18:1(9Z)/18:1(11Z)/18:0); Coenzyme A; Cytidine monophosphate; Cytidine triphosphate; Dihydroxyacetone phosphate; Glycerol 3-phosphate; Hydrogen Ion; LPA(18:0/0:0); NAD; NADH; Oleoyl-CoA; PA(18:0/18:1(9Z)); PG(18:0/18:1(9Z)); PGP(18:0/18:1(9Z)); Phosphate; Pyrophosphate; Stearoyl-CoA; Water

Summary:
Cardiolipin (CL) is an important component of the inner mitochondrial membrane where it constitutes about 20% of the total lipid composition. It is essential for the optimal function of numerous enzymes that are involved in mitochondrial energy metabolism. (Wikipedia) Cardiolipin biosynthesis occurs mainly in the mitochondria, but there also exists an alternative synthesis route for CDP-diacylglycerol that takes place in the endoplasmic reticulum. This second route may supplement this pathway. All membrane-localized enzymes are coloured dark green in the image. First, dihydroxyacetone phosphate (or glycerone phosphate) from glycolysis is used by the cytosolic enzyme glycerol-3-phosphate dehydrogenase [NAD(+)] to synthesize sn-glycerol 3-phosphate. Second, the mitochondrial outer membrane enzyme glycerol-3-phosphate acyltransferase esterifies an acyl-group to the sn-1 position of sn-glycerol 3-phosphate to form 1-acyl-sn-glycerol 3-phosphate (lysophosphatidic acid or LPA). Third, the enzyme 1-acyl-sn-glycerol-3-phosphate acyltransferase converts LPA into phosphatidic acid (PA or 1,2-diacyl-sn-glycerol 3-phosphate) by esterifying an acyl-group to the sn-2 position of the glycerol backbone. PA is then transferred to the inner mitochondrial membrane to continue cardiolipin synthesis. Fourth, magnesium-dependent phosphatidate cytidylyltransferase catalyzes the conversion of PA into CDP-diacylglycerol. Fifth, CDP-diacylglycerol--glycerol-3-phosphate 3-phosphatidyltransferase synthesizes phosphatidylglycerophosphate (PGP). Sixth, phosphatidylglycerophosphatase and protein-tyrosine phosphatase dephosphorylates PGP to form phosphatidylglycerol (PG). Last, cardiolipin synthase catalyzes the synthesis of cardiolipin by transferring a phosphatidyl group from a second CDP-diacylglycerol to PG. It requires a divalent metal cation cofactor.

References:
PMID 16678169, PMID 21173190, PMID 22409430, PMID 18238778, PMID 16460752, PMID 24549054, PMID 7772607, PMID 14702039, PMID 17974005